AGORA2 Clostridium bolteae 90B3: Aminobenzoate degradation
Organism: Clostridium bolteae 90B3
4 reactions and 5 genes.

- 4-hydroxybenzoate + proton ⇌ Carbon dioxide + Phenol in the cytosol. 4 hydroxybenzoate carboxy lyase phenol forming, encoded by WP_002577944.1 or HMPREF1089_RS20565.
- 4-Aminobenzoate + 2 proton + Nicotinamide adenine dinucleotide phosphate - reduced + O2 → 4-Aminophenol + Carbon dioxide + Water + Nicotinamide adenine dinucleotide phosphate in the cytosol. 4-aminobenzoate,NADPH:oxygen oxidoreductase (1-hydroxylating, decarboxylating), encoded by HMPREF1089_RS26415 or HMPREF1089_RS26405.
- 4-Aminobenzoate + 2 proton + Nicotinamide adenine dinucleotide - reduced + O2 → 4-Aminophenol + Carbon dioxide + Water + Nicotinamide adenine dinucleotide in the cytosol. 4-aminobenzoate,NADH:oxygen oxidoreductase (1-hydroxylating, decarboxylating), encoded by HMPREF1089_RS26415 or HMPREF1089_RS26405.
- Dihydrophloroglucinol + Water ⇌ 3-Hydroxy-5-oxohexanoate + proton in the cytosol. Dihydrophloroglucinol hydrolase, encoded by HMPREF1089_RS13120.

Genes: WP_002577944.1, HMPREF1089_RS20565, HMPREF1089_RS26415, HMPREF1089_RS26405, HMPREF1089_RS13120